One subsystem of Path2Models BMID000000142609, a genome-scale metabolic model of Staphylococcus aureus subsp. aureus 71193: 2 reactions and 2 genes.
The model assigns no subsystems; reactions are grouped by the KEGG pathway of their KEGG reaction, so a group may be only a fragment of its pathway. Arrows are two-way because the pipeline did not curate directions.

1. L-tyrosine:2-oxoglutarate aminotransferase, EC 2.6.1.1, 2.6.1.5, 2.6.1.57, 2.6.1.9
   2-oxoglutarate + L-tyrosine zwitterion <=> 3-(4-hydroxyphenyl)pyruvate + L-glutamate  (intracellular)
   Genes: ST398NM01_0801 or ST398NM01_2728

2. L-Tyrosine:oxygen oxidoreductase (deaminating), EC 1.4.3.2
   H(+) + H2O + dioxygen + L-tyrosine zwitterion <=> H(+) + NH4(+) + 3-(4-hydroxyphenyl)pyruvate + hydrogen peroxide  (intracellular)
   Genes: ST398NM01_0801 or ST398NM01_2728

Subsystem: Isoquinoline alkaloid biosynthesis